Gut microbiome atlas model msp_0477: Thiamine metabolism
Organism: Firmicutes bacterium CAG:83 (metagenomic species pangenome msp_0477)
9 reactions.
The model file names no subsystems; reactions are grouped by the subsystem or pathway that their identifiers have in BiGG, VMH, KEGG or MetaCyc, so a group may be only a fragment of its pathway.

1. ATP:4-amino-5-hydroxymethyl-2-methylpyrimidine 5-phosphotransferase, EC 2.7.1.49
   ATP + Toxopyrimidine → ADP + 4-Amino-5-phosphomethyl-2-methylpyrimidine  (cytosol)

2. ATP:4-amino-2-methyl-5-phosphomethylpyrimidine phosphotransferase, EC 2.7.4.7
   ATP + 4-Amino-5-phosphomethyl-2-methylpyrimidine ⇌ ADP + 4-Amino-2-methyl-5-diphosphomethylpyrimidine  (cytosol)

3. 2-Methyl-4-amino-5-hydroxymethylpyrimidine-diphosphate:4-methyl-5-, EC 2.5.1.3
   H+ + 4-Methyl-5--2-phosphoethyl-thiazole + 4-Amino-2-methyl-5-diphosphomethylpyrimidine ⇌ PPi + Thiamine phosphate  (cytosol)

4. thiamin phosphatase, extracellular, EC 3.1.3.-, 3.1.3.2
   H2O + Thiamine phosphate → Phosphate + H+ + Thiamin  (cytosol)

5. ATP:thiamin pyrophosphotransferase, EC 2.7.6.2
   ATP + Thiamin → AMP + TPP  (cytosol)

6. Thiamin diphosphate phosphohydrolase, EC 3.6.1.15
   H2O + TPP → Phosphate + H+ + Thiamine phosphate  (cytosol)

7. ATP:thiamin pyrophosphotransferase, EC 2.7.4.15, 2.7.6.2
   ATP + TPP ⇌ ADP + Thiamin triphosphate  (cytosol)

8. 1-Deoxy-D-xylulose-5-phosphate pyruvate-lyase (carboxylating), EC 2.2.1.7
   Pyruvate + H+ + Glyceraldehyde3-phosphate → CO2 + 1-deoxy-D-xylulose5-phosphate  (cytosol)

9. L-cysteine:[ThiI] sulfurtransferase, EC 2.8.1.7
   L-Cysteine + C15811 ⇌ L-Alanine + C15812  (cytosol)